698737.3 (emmamglass/PATHGENN): Nitrotoluene degradation
Organism: Staphylococcus lugdunensis HKU09-01
4 reactions and 2 genes.
The model file names no subsystems; reactions are grouped by the subsystem or pathway that their identifiers have in BiGG, VMH, KEGG or MetaCyc, so a group may be only a fragment of its pathway.
The model names genes by KEGG entries, such as adi:B5T_00427. These are probably homologs, not this organism's own genes.

- 2,4-Diamino-6-nitrotoluene + Acetyl-CoA → 4-Acetamido-2-amino-6-nitrotoluene + CoA in the cytosol. acetyl-CoA:2,4-diamino-6-nitrotoluene N-acetyltransferase (EC 2.3.1.5), encoded by adi:B5T_00427.
- Trinitrotoluene + 2 NADPH + 2 H+ ⇌ 4-Hydroxylamino-2,6-dinitrotoluene + H2O + 2 NADP in the cytosol. rxn07804 (EC 1.-.-.-), encoded by ptq:P700755_000194.
- 2 NADH + 2 H+ + Trinitrotoluene ⇌ H2O + 2 NAD + 4-Hydroxylamino-2,6-dinitrotoluene in the cytosol. rxn07807 (EC 1.-.-.-), encoded by ptq:P700755_000194.
- 2 NADH + 2 H+ + Trinitrotoluene ⇌ 2-Hydroxylamino-4,6-dinitrotoluene + H2O + 2 NAD in the cytosol. rxn07832 (EC 1.-.-.-), encoded by ptq:P700755_000194.

Genes: adi:B5T_00427, ptq:P700755_000194